target_model_Cluster14_nrps (kaist-sbml/gem): Chloroalkane and chloroalkene degradation
Organism: an organism or community that the file does not name
5 reactions and 3 genes.

- cis-3-Chloroallyl aldehyde + H+ + Nicotinamide adenine dinucleotide - reduced <-> cis-3-chloroprop-2-en-1-ol + Nicotinamide adenine dinucleotide in the cytoplasm. cis-3-chloro-2-propene-1-ol:NAD+ oxidoreductase, encoded by XNR_RS12315 or XNR_RS28890.
- trans-3-Chloroallyl aldehyde + H2O <-> 2 H+ + 3-chloroacrylate in the cytoplasm. rxn03552, encoded by XNR_RS19840.
- trans-3-Chloroallyl aldehyde + H+ + Nicotinamide adenine dinucleotide - reduced <-> Nicotinamide adenine dinucleotide + 3-chloroprop-2-en-1-ol in the cytoplasm. trans-3-Chloro-2-propene-1-ol:NAD+ oxidoreductase, encoded by XNR_RS12315 or XNR_RS28890.
- 2 H+ + chloroacetate + Nicotinamide adenine dinucleotide - reduced <-> Nicotinamide adenine dinucleotide + chloroacetaldehyde + H2O in the cytoplasm. Chloroacetaldehyde:NAD+ oxidoreductase, encoded by XNR_RS19840.
- cis-3-Chloroallyl aldehyde + H2O <-> cis-3-Chloroacrylic acid + 2 H+ in the cytoplasm. rxn06890, encoded by XNR_RS19840.